A KEGG organism pathway
Organism: Bacillus sp. SD-4 (Prokaryotes > Bacteria > Bacilli > Bacillus) (part 1 of 2)
Derived from the reference map by orthology, which does not show that the pathway is active here.

Reaction sequence 1
1. beta-D-Glucose 6-phosphate <=> D-Glucono-1,5-lactone 6-phosphate. beta-D-Glucose 6-phosphate + NADP+ <=> D-Glucono-1,5-lactone 6-phosphate + NADPH + H+ (R02736, EC 1.1.1.363, 1.1.1.49). Catalysed by glucose-6-phosphate 1-dehydrogenase: zwf (LCG60_06115). Alternatively: beta-D-Glucose 6-phosphate + NAD+ <=> D-Glucono-1,5-lactone 6-phosphate + NADH + H+ (R10907, EC 1.1.1.363). Catalysed by glucose-6-phosphate 1-dehydrogenase: zwf.
2. D-Glucono-1,5-lactone 6-phosphate <=> 6-Phospho-D-gluconate. D-Glucono-1,5-lactone 6-phosphate + H2O <=> 6-Phospho-D-gluconate (R02035, EC 3.1.1.31). Catalysed by 6-phosphogluconolactonase: LCG60_06145.
3. 6-Phospho-D-gluconate <=> D-Ribulose 5-phosphate. 6-Phospho-D-gluconate + NADP+ <=> D-Ribulose 5-phosphate + CO2 + NADPH + H+ (R01528, EC 1.1.1.44). Catalysed by 6-phosphogluconate dehydrogenase: gnd (LCG60_06125), gndA (LCG60_23950). Alternatively: 6-Phospho-D-gluconate + NAD+ <=> D-Ribulose 5-phosphate + CO2 + NADH + H+ (R10221, EC 1.1.1.343). Catalysed by 6-phosphogluconate dehydrogenase: gnd, gndA.
4. D-Ribulose 5-phosphate <=> D-Xylulose 5-phosphate (R01529, EC 5.1.3.1). Catalysed by ribulose-phosphate 3-epimerase: rpe (LCG60_00400).
5. From the product of step 3: D-Ribulose 5-phosphate <=> D-Ribose 5-phosphate. D-Ribose 5-phosphate <=> D-Ribulose 5-phosphate (R01056, EC 5.3.1.6). Catalysed by ribose 5-phosphate isomerase A: rpiA (LCG60_08885); ribose 5-phosphate isomerase B: rpiB (LCG60_24810).
6. D-Ribose 5-phosphate + D-Xylulose 5-phosphate <=> Sedoheptulose 7-phosphate + D-Glyceraldehyde 3-phosphate. Sedoheptulose 7-phosphate + D-Glyceraldehyde 3-phosphate <=> D-Ribose 5-phosphate + D-Xylulose 5-phosphate (R01641, EC 2.2.1.1). Catalysed by transketolase: tkt (LCG60_06120), tkt (LCG60_19260).
7. Sedoheptulose 7-phosphate + D-Glyceraldehyde 3-phosphate <=> D-Erythrose 4-phosphate + D-Fructose 6-phosphate (R08575, EC 2.2.1.2). Catalysed by transaldolase: fsa (LCG60_06130), fsa (LCG60_20425).
8. D-Erythrose 4-phosphate + D-Xylulose 5-phosphate <=> D-Fructose 6-phosphate + D-Glyceraldehyde 3-phosphate. D-Fructose 6-phosphate + D-Glyceraldehyde 3-phosphate <=> D-Erythrose 4-phosphate + D-Xylulose 5-phosphate (R01067, EC 2.2.1.1). Catalysed by transketolase: tkt.
9. D-Fructose 6-phosphate <=> alpha-D-Glucose 6-phosphate. alpha-D-Glucose 6-phosphate <=> D-Fructose 6-phosphate (R13199, EC 5.3.1.9). Catalysed by glucose-6-phosphate isomerase: LCG60_17570.
10. alpha-D-Glucose 6-phosphate <=> beta-D-Glucose 6-phosphate (R02739, EC 5.3.1.9). Catalysed by glucose-6-phosphate isomerase: LCG60_17570.

Reaction sequence 2 (genes listed for only part of it)
1. Catechol <=> 2-Hydroxymuconate semialdehyde. Catechol + Oxygen <=> 2-Hydroxymuconate semialdehyde (R00816, EC 1.13.11.2). Catalysed by catechol 2,3-dioxygenase: LCG60_02885, LCG60_20010.
2. 2-Hydroxymuconate semialdehyde <=> 2-Hydroxymuconate. 2-Hydroxymuconate semialdehyde + NAD+ + H2O <=> 2-Hydroxymuconate + NADH + H+ (R02762, EC 1.2.1.85). Catalysed by aminomuconate-semialdehyde/2-hydroxymuconate-6-semialdehyde dehydrogenase: LCG60_12275.
3. 2-Hydroxymuconate <=> gamma-Oxalocrotonate (R03966, EC 5.3.2.6). Catalysed by 4-oxalocrotonate tautomerase: LCG60_12250, LCG60_22220.
4. gamma-Oxalocrotonate <=> 2-Hydroxy-2,4-pentadienoate. gamma-Oxalocrotonate <=> 2-Hydroxy-2,4-pentadienoate + CO2 (R02602, EC 4.1.1.77). Catalysed by 2-oxo-3-hexenedioate decarboxylase: LCG60_12255.
5. 2-Hydroxy-2,4-pentadienoate <=> 4-Hydroxy-2-oxopentanoate. 2-Hydroxy-2,4-pentadienoate + H2O <=> 4-Hydroxy-2-oxopentanoate (R02601, EC 4.2.1.80). Catalysed by 2-keto-4-pentenoate hydratase: LCG60_12270.
6. 4-Hydroxy-2-oxopentanoate <=> Pyruvate + Acetaldehyde. Acetaldehyde + Pyruvate <=> 4-Hydroxy-2-oxopentanoate (R00750, EC 4.1.3.39). Catalysed by 4-hydroxy 2-oxovalerate aldolase: dmpG (LCG60_12260).
7. Acetaldehyde <=> Acetyl-CoA. Acetaldehyde + CoA + NAD+ <=> Acetyl-CoA + NADH + H+ (R00228, EC 1.2.1.10). Catalysed by acetaldehyde dehydrogenase / alcohol dehydrogenase: adhE (LCG60_02940); acetaldehyde dehydrogenase: LCG60_12265.
8. New starting compound: 4-Methylcatechol <=> 2-Hydroxy-5-methyl-cis,cis-muconic semialdehyde. 4-Methylcatechol + Oxygen <=> 2-Hydroxy-5-methyl-cis,cis-muconic semialdehyde (R05295, EC 1.13.11.2). Catalysed by catechol 2,3-dioxygenase: LCG60_02885, LCG60_20010.
9. 2-Hydroxy-5-methyl-cis,cis-muconic semialdehyde <=> 2-Hydroxy-5-methyl-cis,cis-muconate. 2-Hydroxy-5-methyl-cis,cis-muconic semialdehyde + NAD+ + H2O <=> 2-Hydroxy-5-methyl-cis,cis-muconate + NADH + H+ (R05353, EC 1.2.1.85). Catalysed by aminomuconate-semialdehyde/2-hydroxymuconate-6-semialdehyde dehydrogenase: LCG60_12275.
10. 2-Hydroxy-5-methyl-cis,cis-muconate <=> 2-Oxo-5-methyl-cis-muconate (R05389, EC 5.3.2.6). Catalysed by 4-oxalocrotonate tautomerase: LCG60_12250, LCG60_22220.
11. 2-Oxo-5-methyl-cis-muconate <=> 2-Hydroxy-cis-hex-2,4-dienoate. 2-Oxo-5-methyl-cis-muconate <=> 2-Hydroxy-cis-hex-2,4-dienoate + CO2 (R05374, EC 4.1.1.77). Catalysed by 2-oxo-3-hexenedioate decarboxylase: LCG60_12255.
12. 2-Hydroxy-cis-hex-2,4-dienoate <=> 4-Hydroxy-2-oxohexanoic acid. Reaction R05864. No gene is listed for this step.
13. 4-Hydroxy-2-oxohexanoic acid <=> Pyruvate + Propanal. Reaction R05298. No gene is listed for this step.
14. Propanal <=> Propanoyl-CoA. Reaction R09097. No gene is listed for this step.

Reaction sequence 3 (genes listed for only part of it)
1. Oxaloacetate + Propanoyl-CoA <=> 2-Methylcitrate. 2-Methylcitrate + CoA <=> Propanoyl-CoA + Oxaloacetate + H2O (R00931, EC 2.3.3.5). Catalysed by 2-methylcitrate synthase: citZ (LCG60_03975).
2. 2-Methylcitrate <=> 2-Methyl-trans-aconitate. Reaction R11263. No gene is listed for this step.
3. 2-Methyl-trans-aconitate <=> (Z)-But-2-ene-1,2,3-tricarboxylate. Reaction R11264. No gene is listed for this step.
Alternative to steps 2-3: 2-Methylcitrate <=> (Z)-But-2-ene-1,2,3-tricarboxylate. 2-Methylcitrate <=> (Z)-But-2-ene-1,2,3-tricarboxylate + H2O (R04424, EC 4.2.1.79). Catalysed by 2-methylcitrate dehydratase: prpD (LCG60_11005).
4. (Z)-But-2-ene-1,2,3-tricarboxylate <=> (2S,3R)-3-Hydroxybutane-1,2,3-tricarboxylate. (2S,3R)-3-Hydroxybutane-1,2,3-tricarboxylate <=> (Z)-But-2-ene-1,2,3-tricarboxylate + H2O (R04425, EC 4.2.1.99). Catalysed by aconitate hydratase A / 2-methylisocitrate dehydratase: acnA (LCG60_19605).
5. (2S,3R)-3-Hydroxybutane-1,2,3-tricarboxylate <=> Succinate. (2S,3R)-3-Hydroxybutane-1,2,3-tricarboxylate <=> Pyruvate + Succinate (R00409, EC 4.1.3.30). Catalysed by isocitrate/methylisocitrate lyase: aceA (LCG60_15650); methylisocitrate lyase: prpB (LCG60_11000).
6. Succinate <=> Fumarate. Quinone + Succinate <=> Hydroquinone + Fumarate (R02164, EC 1.3.5.1). Catalysed by succinate dehydrogenase flavoprotein subunit: sdhA (LCG60_03620); succinate dehydrogenase iron-sulfur subunit: sdhB (LCG60_03615); succinate dehydrogenase cytochrome b subunit: sdhC (LCG60_03625).
7. Fumarate <=> (S)-Malate. (S)-Malate <=> Fumarate + H2O (R01082, EC 4.2.1.2). Catalysed by fumarate hydratase, class I: fumA (LCG60_25150); fumarate hydratase, class II: fumC (LCG60_13735).
8. (S)-Malate <=> Oxaloacetate. (S)-Malate + NAD+ <=> Oxaloacetate + NADH + H+ (R00342, EC 1.1.1.37). Catalysed by malate dehydrogenase: mdh (LCG60_03965). Alternatively: (S)-Malate + Quinone <=> Oxaloacetate + Hydroquinone (R00361, EC 1.1.5.4). Catalysed by malate dehydrogenase (quinone): LCG60_08045.

Reaction sequence 4
1. Acetyl-CoA <=> Acetyl phosphate. Acetyl-CoA + Orthophosphate <=> CoA + Acetyl phosphate (R00230, EC 2.3.1.8). Catalysed by phosphate acetyltransferase: pta (LCG60_22270).
2. Acetyl phosphate <=> Acetate. ATP + Acetate <=> ADP + Acetyl phosphate (R00315, EC 2.7.2.1). Catalysed by acetate kinase: ackA (LCG60_04215).

Reaction sequence 5 (genes listed for only part of it)
1. CO2 + D-Ribulose 1,5-bisphosphate <=> 3-Phospho-D-glycerate. Reaction R00024. No gene is listed for this step.
2. 3-Phospho-D-glycerate <=> 3-Phospho-D-glyceroyl phosphate. ATP + 3-Phospho-D-glycerate <=> ADP + 3-Phospho-D-glyceroyl phosphate (R01512, EC 2.7.2.3). Catalysed by phosphoglycerate kinase: LCG60_18610.
3. 3-Phospho-D-glyceroyl phosphate <=> D-Glyceraldehyde 3-phosphate. D-Glyceraldehyde 3-phosphate + Orthophosphate + NAD+ <=> 3-Phospho-D-glyceroyl phosphate + NADH + H+ (R01061, EC 1.2.1.12, 1.2.1.59). Catalysed by glyceraldehyde 3-phosphate dehydrogenase (phosphorylating): gap (LCG60_18615); glyceraldehyde-3-phosphate dehydrogenase (NAD(P)+) (phosphorylating): LCG60_03925. Alternatively: D-Glyceraldehyde 3-phosphate + Orthophosphate + NADP+ <=> 3-Phospho-D-glyceroyl phosphate + NADPH + H+ (R01063, EC 1.2.1.59). Catalysed by glyceraldehyde-3-phosphate dehydrogenase (NAD(P)+) (phosphorylating): LCG60_03925.
4. D-Glyceraldehyde 3-phosphate <=> Glycerone phosphate (R01015, EC 5.3.1.1). Catalysed by triosephosphate isomerase (TIM): tpiA (LCG60_18605).
5. D-Glyceraldehyde 3-phosphate + Glycerone phosphate <=> D-Fructose 1,6-bisphosphate. D-Fructose 1,6-bisphosphate <=> Glycerone phosphate + D-Glyceraldehyde 3-phosphate (R01068, EC 4.1.2.13). Catalysed by fructose-bisphosphate aldolase, class II: LCG60_10255, LCG60_24895.
6. D-Fructose 1,6-bisphosphate <=> D-Fructose 6-phosphate. D-Fructose 1,6-bisphosphate + H2O <=> D-Fructose 6-phosphate + Orthophosphate (R00762, EC 3.1.3.11). Catalysed by fructose-1,6-bisphosphatase II: glpX (LCG60_17945), glpX (LCG60_24885).
7. D-Fructose 6-phosphate + D-Glyceraldehyde 3-phosphate <=> D-Erythrose 4-phosphate + D-Xylulose 5-phosphate. Reaction R01067 (tkt), as in step 8 of reaction sequence 1.
8. D-Erythrose 4-phosphate + Glycerone phosphate <=> Sedoheptulose 1,7-bisphosphate. Sedoheptulose 1,7-bisphosphate <=> Glycerone phosphate + D-Erythrose 4-phosphate (R01829, EC 4.1.2.13). Catalysed by fructose-bisphosphate aldolase, class II: LCG60_10255, LCG60_24895.
9. From the product of step 7: D-Erythrose 4-phosphate + D-Fructose 6-phosphate <=> Sedoheptulose 7-phosphate + D-Glyceraldehyde 3-phosphate. Reaction R08575 (fsa), as in step 7 of reaction sequence 1.
10. From the product of step 8: Sedoheptulose 1,7-bisphosphate <=> Sedoheptulose 7-phosphate. Reaction R01845. No gene is listed for this step.
11. Sedoheptulose 7-phosphate + D-Glyceraldehyde 3-phosphate <=> D-Ribose 5-phosphate + D-Xylulose 5-phosphate. Reaction R01641 (tkt), as in step 6 of reaction sequence 1.
12. D-Ribose 5-phosphate <=> D-Ribulose 5-phosphate. Reaction R01056 (rpiA, rpiB), as in step 5 of reaction sequence 1.
13. From the product of step 11: D-Xylulose 5-phosphate <=> D-Ribulose 5-phosphate. Reaction R01529 (rpe), as in step 4 of reaction sequence 1.
14. D-Ribulose 5-phosphate <=> D-Ribulose 1,5-bisphosphate. Reaction R01523. No gene is listed for this step.

Reaction sequence 6 (genes listed for only part of it)
1. Acetyl-CoA <=> Pyruvate. 2 Reduced ferredoxin + Acetyl-CoA + CO2 + 2 H+ <=> 2 Oxidized ferredoxin + Pyruvate + CoA (R01196, EC 1.2.7.11). Catalysed by 2-oxoglutarate/2-oxoacid ferredoxin oxidoreductase subunit alpha: LCG60_24230; 2-oxoglutarate/2-oxoacid ferredoxin oxidoreductase subunit beta: LCG60_24235.
2. Pyruvate <=> Phosphoenolpyruvate. Reaction R00199 or R00206. No gene is listed for this step.
3. Phosphoenolpyruvate <=> Oxaloacetate. Reaction R00345. No gene is listed for this step.
Alternative to steps 2-3: Pyruvate <=> Oxaloacetate. ATP + Pyruvate + HCO3- <=> ADP + Orthophosphate + Oxaloacetate (R00344, EC 6.4.1.1). Catalysed by pyruvate carboxylase: pyc (LCG60_00840).
4. Oxaloacetate <=> (S)-Malate. Reaction R00342 (mdh), as in step 8 of reaction sequence 3.
5. (S)-Malate <=> Fumarate. Reaction R01082 (fumA, fumC), as in step 7 of reaction sequence 3.
6. Fumarate <=> Succinate. Reaction R02164 (sdhA, sdhB, sdhC), as in step 6 of reaction sequence 3.
7. Succinate <=> Succinyl-CoA. ATP + Succinate + CoA <=> ADP + Orthophosphate + Succinyl-CoA (R00405, EC 6.2.1.5). Catalysed by succinyl-CoA synthetase alpha subunit: sucD (LCG60_00270); succinyl-CoA synthetase beta subunit: sucC (LCG60_00275).
8. Succinyl-CoA <=> 2-Oxoglutarate. 2 Reduced ferredoxin + Succinyl-CoA + CO2 + 2 H+ <=> 2 Oxidized ferredoxin + 2-Oxoglutarate + CoA (R01197, EC 1.2.7.11, 1.2.7.3). Catalysed by 2-oxoglutarate/2-oxoacid ferredoxin oxidoreductase subunit alpha: LCG60_24230; 2-oxoglutarate/2-oxoacid ferredoxin oxidoreductase subunit beta: LCG60_24235.
9. 2-Oxoglutarate <=> Isocitrate. Isocitrate + NADP+ <=> 2-Oxoglutarate + CO2 + NADPH + H+ (R00267, EC 1.1.1.42). Catalysed by isocitrate dehydrogenase: icd (LCG60_03970).
10. Isocitrate <=> cis-Aconitate. Isocitrate <=> cis-Aconitate + H2O (R01900, EC 4.2.1.3). Catalysed by aconitate hydratase A / 2-methylisocitrate dehydratase: acnA.
11. cis-Aconitate <=> Citrate. Citrate <=> cis-Aconitate + H2O (R01325, EC 4.2.1.3). Catalysed by aconitate hydratase A / 2-methylisocitrate dehydratase: acnA.
12. Citrate <=> (3S)-Citryl-CoA. Reaction R01322. No gene is listed for this step.
13. (3S)-Citryl-CoA <=> Oxaloacetate + Acetyl-CoA. Reaction R00354. No gene is listed for this step.

Reaction sequence 7
1. Sulfate <=> Adenylyl sulfate. ATP + Sulfate <=> Diphosphate + Adenylyl sulfate (R00529, EC 2.7.7.4). Catalysed by sulfate adenylyltransferase: sat (LCG60_21960).
2. Adenylyl sulfate <=> 3'-Phosphoadenylyl sulfate. ATP + Adenylyl sulfate <=> ADP + 3'-Phosphoadenylyl sulfate (R00509, EC 2.7.1.25). Catalysed by adenylylsulfate kinase: cysC (LCG60_21955).
3. 3'-Phosphoadenylyl sulfate <=> Sulfite. Thioredoxin + 3'-Phosphoadenylyl sulfate <=> Thioredoxin disulfide + Sulfite + Adenosine 3',5'-bisphosphate (R02021, EC 1.8.4.8). Catalysed by phosphoadenosine phosphosulfate reductase: cysH (LCG60_21965).
4. Sulfite <=> Hydrogen sulfide. Hydrogen sulfide + 3 NADP+ + 3 H2O <=> Sulfite + 3 NADPH + 3 H+ (R00858, EC 1.8.1.2). Catalysed by sulfite reductase (NADPH) flavoprotein alpha-component: LCG60_04795.

Reaction sequence 8
1. Nitrate <=> Nitrite. Nitrite + Acceptor + H2O <=> Nitrate + Reduced acceptor (R00798, EC 1.7.99.-). Catalysed by nitrate reductase / nitrite oxidoreductase, alpha subunit: LCG60_11960; nitrate reductase / nitrite oxidoreductase, beta subunit: narH (LCG60_11955); nitrate reductase gamma subunit: narI (LCG60_11945).
2. Nitrite <=> Ammonia. Ammonia + 2 H2O + 6 Oxidized ferredoxin <=> Nitrite + 6 Reduced ferredoxin + 6 H+ (R00790, EC 1.7.7.1). Catalysed by ferredoxin-nitrite reductase: LCG60_21950. Alternatively: Ammonia + 3 NAD+ + 2 H2O <=> Nitrite + 3 NADH + 3 H+ (R00787, EC 1.7.1.4). Catalysed by nitrite reductase [NAD(P)H] small subunit: nirD (LCG60_11880); nitrite reductase [NAD(P)H] large subunit: nirB (LCG60_11875). Alternatively: Ammonia + 3 NADP+ + 2 H2O <=> Nitrite + 3 NADPH + 3 H+ (R00789, EC 1.7.1.4). Catalysed by nitrite reductase [NAD(P)H] small subunit: nirD; nitrite reductase [NAD(P)H] large subunit: nirB.

Further reactions
Acetyl-CoA <=> Malonyl-CoA. ATP + Acetyl-CoA + HCO3- <=> ADP + Orthophosphate + Malonyl-CoA (R00742, EC 6.4.1.2). Catalysed by acetyl-CoA carboxylase, biotin carboxylase subunit: accC (LCG60_02025), LCG60_10020; acetyl-CoA carboxylase carboxyl transferase subunit alpha: accA (LCG60_04005); acetyl-CoA carboxylase carboxyl transferase subunit beta: accD (LCG60_04010); acetyl-CoA carboxylase biotin carboxyl carrier protein: accB (LCG60_02030), LCG60_10015.
Propenoyl-CoA <=> Propanoyl-CoA. Propanoyl-CoA + NADP+ <=> Propenoyl-CoA + NADPH + H+ (R00919, EC 1.3.1.-). Catalysed by acrylyl-CoA reductase (NADPH): LCG60_17215.
(S)-Methylmalonyl-CoA <=> (R)-Methylmalonyl-CoA. (R)-Methylmalonyl-CoA <=> (S)-Methylmalonyl-CoA (R02765, EC 5.1.99.1). Catalysed by methylmalonyl-CoA/ethylmalonyl-CoA epimerase: LCG60_13070.
Crotonoyl-CoA <=> (S)-3-Hydroxybutanoyl-CoA. (S)-3-Hydroxybutanoyl-CoA <=> Crotonoyl-CoA + H2O (R03026, EC 4.2.1.17). Catalysed by enoyl-CoA hydratase: LCG60_03655.
(S)-3-Hydroxybutanoyl-CoA <=> Acetoacetyl-CoA. (S)-3-Hydroxybutanoyl-CoA + NAD+ <=> Acetoacetyl-CoA + NADH + H+ (R01975, EC 1.1.1.35). Catalysed by 3-hydroxyacyl-CoA dehydrogenase: LCG60_18150.
Acetoacetyl-CoA <=> Acetyl-CoA. 2 Acetyl-CoA <=> CoA + Acetoacetyl-CoA (R00238, EC 2.3.1.16, 2.3.1.9). Catalysed by acetyl-CoA C-acetyltransferase: LCG60_01230, LCG60_19550; acetyl-CoA acyltransferase: LCG60_18145.
Acetoacetyl-CoA <=> (R)-3-Hydroxybutanoyl-CoA. (R)-3-Hydroxybutanoyl-CoA + NADP+ <=> Acetoacetyl-CoA + NADPH + H+ (R01977, EC 1.1.1.36). Catalysed by acetoacetyl-CoA reductase: phbB (LCG60_14760).
(R)-3-Hydroxybutanoyl-CoA <=> Crotonoyl-CoA. (R)-3-Hydroxybutanoyl-CoA <=> Crotonoyl-CoA + H2O (R03027, EC 4.2.1.55). Catalysed by 3-hydroxybutyryl-CoA dehydratase: LCG60_12995, LCG60_14780.
(2S)-Ethylmalonyl-CoA <=> (2R)-Ethylmalonyl-CoA (R09979, EC 5.1.99.1). Catalysed by methylmalonyl-CoA/ethylmalonyl-CoA epimerase: LCG60_13070.
Oxaloacetate + Acetyl-CoA <=> Citrate. Citrate + CoA <=> Acetyl-CoA + H2O + Oxaloacetate (R00351, EC 2.3.3.1, 2.3.3.5). Catalysed by citrate synthase: mmgD (LCG60_11010); 2-methylcitrate synthase: citZ.
Isocitrate <=> Oxalosuccinate. Isocitrate + NADP+ <=> Oxalosuccinate + NADPH + H+ (R01899, EC 1.1.1.42). Catalysed by isocitrate dehydrogenase: icd.
Oxalosuccinate <=> 2-Oxoglutarate. Oxalosuccinate <=> 2-Oxoglutarate + CO2 (R00268, EC 1.1.1.42). Catalysed by isocitrate dehydrogenase: icd.
2-Oxoglutarate <=> L-Glutamate. L-Glutamate + NADP+ + H2O <=> 2-Oxoglutarate + Ammonia + NADPH + H+ (R00248, EC 1.4.1.13). Catalysed by glutamate synthase (NADPH) large chain: LCG60_25370.
5-Aminopentanoate <=> 5-Oxopentanoate. 5-Aminopentanoate + 2-Oxoglutarate <=> 5-Oxopentanoate + L-Glutamate (R02274, EC 2.6.1.48). Catalysed by 4-aminobutyrate aminotransferase / (S)-3-amino-2-methylpropionate transaminase / 5-aminovalerate transaminase: gabT (LCG60_23050).
5-Oxopentanoate <=> Glutarate. 5-Oxopentanoate + NAD+ + H2O <=> Glutarate + NADH + H+ (R02401, EC 1.2.1.20). Catalysed by succinate-semialdehyde dehydrogenase / glutarate-semialdehyde dehydrogenase: gabD (LCG60_23060).
L-Lysine <=> D-Lysine (R00460, EC 5.1.1.10). Catalysed by amino-acid racemase: LCG60_04790, LCG60_11555.
Glycine <=> L-Serine. 5,10-Methylenetetrahydrofolate + Glycine + H2O <=> Tetrahydrofolate + L-Serine (R00945, EC 2.1.2.1). Catalysed by glycine hydroxymethyltransferase: glyA (LCG60_24800).
Hydroxypyruvate <=> D-Glycerate. D-Glycerate + NAD+ <=> Hydroxypyruvate + NADH + H+ (R01388, EC 1.1.1.81). Catalysed by glyoxylate/hydroxypyruvate/2-ketogluconate reductase: LCG60_17595.
D-Glycerate <=> 2-Phospho-D-glycerate. D-Glycerate + ATP <=> 2-Phospho-D-glycerate + ADP (R08572, EC 2.7.1.165). Catalysed by glycerate 2-kinase: LCG60_24030.
2-Phospho-D-glycerate <=> Phosphoenolpyruvate. 2-Phospho-D-glycerate <=> Phosphoenolpyruvate + H2O (R00658, EC 4.2.1.11). Catalysed by enolase 1/2/3: eno (LCG60_18595).
(3S)-3-Hydroxyadipyl-CoA <=> 3-Oxoadipyl-CoA. (3S)-3-Hydroxyadipyl-CoA + NAD+ <=> 3-Oxoadipyl-CoA + NADH + H+ (R06941, EC 1.1.1.157). Catalysed by 3-hydroxybutyryl-CoA dehydrogenase: LCG60_24935.
3-Oxoadipyl-CoA <=> Succinyl-CoA. Succinyl-CoA + Acetyl-CoA <=> CoA + 3-Oxoadipyl-CoA (R00829, EC 2.3.1.16). Catalysed by acetyl-CoA acyltransferase: LCG60_18145.
Acetate <=> Acetyl-CoA. ATP + Acetate + CoA <=> AMP + Diphosphate + Acetyl-CoA (R00235, EC 6.2.1.1). Catalysed by acetyl-CoA synthetase: LCG60_04255, acsA (LCG60_04340), LCG60_09995, LCG60_27750.
Formate + Tetrahydrofolate <=> 10-Formyltetrahydrofolate. Tetrahydrofolate + Formate + ATP <=> ADP + Orthophosphate + 10-Formyltetrahydrofolate (R00943, EC 6.3.4.3). Catalysed by formate--tetrahydrofolate ligase: LCG60_12055.
10-Formyltetrahydrofolate <=> 5,10-Methenyltetrahydrofolate. 5,10-Methenyltetrahydrofolate + H2O <=> 10-Formyltetrahydrofolate + H+ (R01655, EC 3.5.4.9). Catalysed by methylenetetrahydrofolate dehydrogenase (NADP+) / methenyltetrahydrofolate cyclohydrolase: folD (LCG60_02010).
5,10-Methenyltetrahydrofolate <=> 5,10-Methylenetetrahydrofolate. 5,10-Methylenetetrahydrofolate + NADP+ <=> 5,10-Methenyltetrahydrofolate + NADPH (R01220, EC 1.5.1.5). Catalysed by methylenetetrahydrofolate dehydrogenase (NADP+) / methenyltetrahydrofolate cyclohydrolase: folD.
5,10-Methylenetetrahydrofolate <=> 5-Methyltetrahydrofolate. 5-Methyltetrahydrofolate + NAD+ <=> 5,10-Methylenetetrahydrofolate + NADH + H+ (R07168, EC 1.5.1.54). Catalysed by methionine synthase / methylenetetrahydrofolate reductase (NADH): LCG60_02380.
(2R)-3-Sulfolactate <=> 3-Sulfopyruvate. (2R)-3-Sulfolactate + NAD+ <=> 3-Sulfopyruvate + NADH + H+ (R07136, EC 1.1.1.37). Catalysed by malate dehydrogenase: mdh.
L-Aspartate <=> 4-Phospho-L-aspartate. ATP + L-Aspartate <=> ADP + 4-Phospho-L-aspartate (R00480, EC 2.7.2.4). Catalysed by aspartate kinase: LCG60_13560, dapG (LCG60_24105).
4-Phospho-L-aspartate <=> L-Aspartate 4-semialdehyde. L-Aspartate 4-semialdehyde + Orthophosphate + NADP+ <=> 4-Phospho-L-aspartate + NADPH + H+ (R02291, EC 1.2.1.11). Catalysed by aspartate-semialdehyde dehydrogenase: LCG60_10625, asd (LCG60_24100).
Ascorbate <=> L-Ascorbate 6-phosphate. Protein N(pi)-phospho-L-histidine + Ascorbate <=> Protein histidine + L-Ascorbate 6-phosphate (R07671, EC 2.7.1.194). Catalysed by ascorbate PTS system EIIB component: LCG60_08170; ascorbate PTS system EIIC component: LCG60_08175, LCG60_29560.
2-Dehydro-3-deoxy-D-gluconate <=> 2-Dehydro-3-deoxy-6-phospho-D-gluconate. ATP + 2-Dehydro-3-deoxy-D-gluconate <=> ADP + 2-Dehydro-3-deoxy-6-phospho-D-gluconate (R01541, EC 2.7.1.45). Catalysed by 2-dehydro-3-deoxygluconokinase: LCG60_05265.
3-Oxopropanoate <=> Acetyl-CoA. 3-Oxopropanoate + CoA + NAD+ <=> Acetyl-CoA + CO2 + NADH + H+ (R00705, EC 1.2.1.18, 1.2.1.27). Catalysed by malonate-semialdehyde dehydrogenase (acetylating) / methylmalonate-semialdehyde dehydrogenase: LCG60_10270, LCG60_10985.
3-Oxopropanoate <=> Acetyl-CoA. 3-Oxopropanoate + CoA + NADP+ <=> Acetyl-CoA + CO2 + NADPH + H+ (R00706, EC 1.2.1.18). Catalysed by malonate-semialdehyde dehydrogenase (acetylating) / methylmalonate-semialdehyde dehydrogenase: LCG60_10270, LCG60_10985.
D-Fructose 6-phosphate <=> D-Fructose 1,6-bisphosphate. ATP + D-Fructose 6-phosphate <=> ADP + D-Fructose 1,6-bisphosphate (R00756, EC 2.7.1.11). Catalysed by 6-phosphofructokinase 1: pfkA (LCG60_04000).
Oxaloacetate <=> Phosphoenolpyruvate. ATP + Oxaloacetate <=> ADP + Phosphoenolpyruvate + CO2 (R00341, EC 4.1.1.49). Catalysed by phosphoenolpyruvate carboxykinase (ATP): pckA (LCG60_04855).
Nitrate <=> Nitrite. Nitrate + Hydroquinone <=> Nitrite + Quinone + H2O (R09497, EC 1.7.5.1). Catalysed by nitrate reductase / nitrite oxidoreductase, alpha subunit: LCG60_11960; nitrate reductase / nitrite oxidoreductase, beta subunit: narH; nitrate reductase gamma subunit: narI.
Acetaldehyde <=> Acetate. Acetaldehyde + NAD+ + H2O <=> Acetate + NADH + H+ (R00710, EC 1.2.1.3). Catalysed by aldehyde dehydrogenase (NAD+): LCG60_08720, LCG60_14915, dhaS (LCG60_19900).
Glycolate <=> Glyoxylate. Glycolate + NADP+ <=> Glyoxylate + NADPH + H+ (R00465, EC 1.1.1.79). Catalysed by glyoxylate/hydroxypyruvate/2-ketogluconate reductase: LCG60_17595.
Glycolate <=> Glyoxylate. Glycolate + Oxygen <=> Glyoxylate + Hydrogen peroxide (R00475, EC 1.1.3.15). Catalysed by glycolate dehydrogenase FAD-linked subunit: glcD (LCG60_14855); glycolate dehydrogenase iron-sulfur subunit: LCG60_14860.
Glycolate <=> Glyoxylate. Glycolate + Acceptor <=> Glyoxylate + Reduced acceptor (R00476, EC 1.1.99.14). Catalysed by glycolate dehydrogenase FAD-linked subunit: glcD; glycolate dehydrogenase iron-sulfur subunit: LCG60_14860.
Succinate <=> Succinyl-CoA. Succinyl-CoA + Acetate <=> Acetyl-CoA + Succinate (R10343, EC 2.8.3.18). Catalysed by succinyl-CoA:acetate CoA-transferase: LCG60_13350.
(S)-Malate <=> Glyoxylate. (S)-Malate + CoA <=> Acetyl-CoA + H2O + Glyoxylate (R00472, EC 2.3.3.9). Catalysed by malate synthase: aceB (LCG60_15655).
Pyruvate <=> Phosphoenolpyruvate. ATP + Pyruvate <=> ADP + Phosphoenolpyruvate (R00200, EC 2.7.1.40). Catalysed by pyruvate kinase: pyk (LCG60_03995), LCG60_06395.

This pathway is Microbial metabolism in diverse environments - Bacillus sp. SD-4.
KEGG pathway basd01120
Class: Pathway map
